One subsystem of 1_base (AuReMe/MeneVal), a genome-scale metabolic model of an organism or community that the file does not name: 3 reactions and 4 genes.

reaction | equation | compartment | EC | gene rule | PMID
Glucose-1-phosphate thymidylyltransferase | dTTP + H+ + α-D-glucopyranose 1-phosphate -> dTDP-α-D-glucose + diphosphate | cytosol | - | (c4709) or (c2489) | -
dTDP-glucose 4,6-dehydratase | dTDP-α-D-glucose -> H2O + dTDP-4-dehydro-6-deoxy-α-D-glucopyranose | cytosol | - | c4708 | -
dTDP-4-dehydro-6-deoxy-D-glucose 3,5-epimerase | dTDP-4-dehydro-6-deoxy-α-D-glucopyranose -> dTDP-4-dehydro-β-L-rhamnose | cytosol | - | c2570 | -

Subsystem: dTDP-4-O-demethyl-beta-L-noviose biosynthesis